Path2Models BMID000000140483: Inositol phosphate metabolism
Organism: Yersinia pseudotuberculosis serotype IB (strain PB1/+)
15 reactions and 14 genes.
The model assigns no subsystems; reactions are grouped by the KEGG pathway of their KEGG reaction, so a group may be only a fragment of its pathway. Arrows are two-way because the pipeline did not curate directions.

reaction | equation | compartment | EC | gene rule | PMID
D-glyceraldehyde-3-phosphate aldose-ketose-isomerase | glycerone phosphate <=> D-glyceraldehyde 3-phosphate | intracellular | 5.3.1.1 | YPTS_0085 or MetaCyc_GHIH_172_MONOMER | -
1D-myo-Inositol 3-phosphate phosphohydrolase | H2O + 1D-myo-inositol 3-phosphate(2-) <=> myo-inositol + phosphate | intracellular | 3.1.3.25 | YPTS_2970 | -
myo-Inositol:NAD+ 2-oxidoreductase | H(+) + NADH(2-) + 2,4,6/3,5-pentahydroxycyclohexanone <=> myo-inositol + NAD(+) | intracellular | 1.1.1.18 | YPTS_1129 | -
1D-myo-Inositol 4-phosphate phosphohydrolase | H2O + 1D-myo-inositol 4-phosphate(2-) <=> myo-inositol + phosphate | intracellular | 3.1.3.25 | YPTS_2970 or MetaCyc_GHIH_3102_MONOMER | -
1D-myo-Inositol 1-phosphate phosphohydrolase | H2O + 1D-myo-inositol 1-phosphate(2-) <=> myo-inositol + phosphate | intracellular | 3.1.3.25 | YPTS_2970 or MetaCyc_GHIH_3102_MONOMER | -
3-Oxopropanoate:NAD+ oxidoreductase (decarboxylating, CoA-acetylating) | CoA + 3-oxopropanoate + NAD(+) <=> NADH(2-) + CO(2) + acetyl-CoA(4-) | intracellular | 1.2.1.-, 1.2.1.18, 1.2.1.27 | YPTS_1126 or MetaCyc_GHIH_1234_MONOMER | -
3-Oxopropanoate:NADP+ oxidoreductase (decarboxylating, CoA-acetylating) | CO(2) + acetyl-CoA(4-) + NADPH <=> CoA + 3-oxopropanoate + NADP(+) | intracellular | 1.2.1.-, 1.2.1.18 | YPTS_1126 | -
2-Deoxy-5-keto-D-gluconic acid 6-phosphate Dihydroxyacetone phosphate-lyase | 3-oxopropanoate + glycerone phosphate <=> 6-phosphonato-5-dehydro-2-deoxy-D-gluconate(3-) | intracellular | 4.1.2.13, 4.1.2.29 | - | -
ATP:5-dehydro-2-deoxy-D-gluconate 6-phosphotransferase | H(+) + 6-phosphonato-5-dehydro-2-deoxy-D-gluconate(3-) + ADP <=> 5-dehydro-2-deoxy-D-gluconate + ATP | intracellular | 2.7.1.92 | YPTS_1134 or MetaCyc_GHIH_1242_MONOMER | -
5-Deoxy-glucuranate isomerase | 5-dehydro-2-deoxy-D-gluconate <=> 5-deoxy-D-glucuronate | intracellular | 5.3.1.-, 5.3.1.n1 | YPTS_1136 | -
3D-(3,5/4)-Trihydroxycyclohexane-1,2-dione acylhydrolase (decyclizing) | H(+) + 3D-3,5/4-trihydroxycyclohexane-1,2-dione + H2O <=> H(+) + 5-deoxy-D-glucuronate | intracellular | 3.7.1.-, 3.7.1.n2 | YPTS_1127 | -
D-chiro-inositol:NAD+ oxidoreductase | H(+) + NADH(2-) + 2D-2,3,5/4,6-pentahydroxycyclohexanone <=> 1D-chiro-inositol + NAD(+) | intracellular | 1.1.1.18, 1.1.1.n6 | YPTS_1129 | -
myo-inositol-hexakisphosphate 4-phosphohydrolase | H2O + 1D-myo-inositol hexakisphosphate <=> 1D-myo-inositol 1,2,3,5,6-pentakisphosphate(10-) + phosphate | intracellular | 3.1.3.26, 3.1.3.62 | YPTS_2503 or MetaCyc_GHIH_4199_MONOMER | -
2,4,6/3,5-Pentahydroxycyclohexanone hydro-lyase | H(+) + 3D-3,5/4-trihydroxycyclohexane-1,2-dione + H2O <=> 2,4,6/3,5-pentahydroxycyclohexanone | intracellular | 4.2.1.44 | YPTS_1135 | -
1-Phosphatidyl-1D-myo-inositol-4,5-bisphosphate inositoltrisphosphohydrolase | H2O + 1-phosphatidyl-1D-myo-inositol 3,4-bisphosphate <=> H(+) + 1D-myo-inositol 1,4,5-trisphosphate + 1,2-diacyl-sn-glycerol | intracellular | 3.1.4.11 | - | -

Genes: YPTS_0085, MetaCyc_GHIH_172_MONOMER, YPTS_1126, MetaCyc_GHIH_1234_MONOMER, YPTS_2970, YPTS_1129, YPTS_2503, MetaCyc_GHIH_4199_MONOMER, MetaCyc_GHIH_3102_MONOMER, YPTS_1135, YPTS_1127, YPTS_1136, YPTS_1134, MetaCyc_GHIH_1242_MONOMER